392021.5 (emmamglass/PATHGENN): Nicotinate and nicotinamide metabolism
Organism: Rickettsia rickettsii str. 'Sheila Smith'
9 reactions and 8 genes.
The model file names no subsystems; reactions are grouped by the subsystem or pathway that their identifiers have in BiGG, VMH, KEGG or MetaCyc, so a group may be only a fragment of its pathway.
Identifiers like rri:A1G_00635 are KEGG genes, often of other species, which seem to stand in for this genome's matching genes.

- NAD + NADPH <-> NADH + NADP in the cytosol. Nad(P)(+) Transhydrogenase (B-Specific) (EC 1.6.1.1, 1.6.1.2, 1.6.1.3), encoded by rri:A1G_00635 or rco:RC1333 or rri:A1G_07295.
- H2O + NAD -> AMP + 2 H+ + Nicotinamide ribonucleotide in the cytosol. NAD diphosphatase (EC 3.6.1.22, 3.6.1.9), encoded by tpty:NCTC11468_00887.
- ATP + Nicotinamide ribonucleotide <-> NAD + PPi in the cytosol. Atp:Nicotinamide-Nucleotide Adenylyltransferase, Nucleus (EC 2.7.7.1, 2.7.7.18), encoded by gdj:Gdia_1083.
- H2O + Nicotinamide ribonucleotide <-> Nicotinamide + H+ + ribose-5-phosphate in the cytosol. Nicotinamide D-ribonucleotide phosphoribohydrolase (EC 3.2.2.14, 3.2.2.6), no gene assigned.
- Glycerone-phosphate + Iminoaspartate -> Quinolinate + 2 H2O + Phosphate + H+ in the cytosol. Quinolinate Synthase (EC 2.5.1.72), encoded by saga:M5M_19155.
- ATP + NAD <-> NADP + ADP + H+ in the cytosol. Rxnbwi-19.X (EC 2.7.1.23), encoded by rri:A1G_03460.
- PPi + Nicotinate ribonucleotide <-> PRPP + Niacin in the cytosol. Nicotinate Phosphoribosyltransferase (EC 2.4.2.11), encoded by aaxa:NCTC10138_01451.
- Deamido-NAD + H2O <-> AMP + 2 H+ + Nicotinate ribonucleotide in the cytosol. Deamino-NAD+ nucleotidohydrolase (EC 3.6.1.22, 3.6.1.9), encoded by tpty:NCTC11468_00887.
- ATP + Nicotinate ribonucleotide -> PPi + Deamido-NAD in the cytosol. Atp:Nicotinamide-Nucleotide Adenylyltransferase, Nucleus (EC 2.7.7.1, 2.7.7.18), encoded by gdj:Gdia_1083.

Genes: aaxa:NCTC10138_01451, rri:A1G_00635, rco:RC1333, rri:A1G_07295, tpty:NCTC11468_00887, gdj:Gdia_1083, saga:M5M_19155, rri:A1G_03460